Fructose and mannose metabolism in Trichlorobacter lovleyi SZ
Subsystem of KBase model GCF_000020385.1, a genome-scale metabolic model of Trichlorobacter lovleyi SZ. It holds 6 reactions and 8 genes.
The model file names no subsystems; reactions are grouped by the subsystem or pathway that their identifiers have in BiGG, VMH, KEGG or MetaCyc, so a group may be only a fragment of its pathway.

1. D-Fructose 1-phosphate D-glyceraldehyde-3-phosphate-lyase, EC 4.1.2.13
   D-fructose-1-phosphate ⇌ Glycerone-phosphate + D-Glyceraldehyde  (cytosol)
   Genes: GLOV_RS04670
   KEGG R02568

2. GDP-L-fucose:NADP+ 4-oxidoreductase (3,5-epimerizing), EC 1.1.1.271
   NADP + GDP-L-fucose ⇌ NADPH + H+ + GDP-4-dehydro-D-rhamnose  (cytosol)
   Genes: GLOV_RS07360 and GLOV_RS13615
   KEGG R05692

3. D-Mannose 6-phosphate 1,6-phosphomutase, EC 5.4.2.8
   D-mannose-6-phosphate ⇌ D-Mannose1-phosphate  (cytosol)
   Genes: GLOV_RS01950 and GLOV_RS16425
   KEGG R01818

4. GTP:alpha-D-mannose-1-phosphate guanylyltransferase, EC 2.7.7.13
   GTP + D-Mannose1-phosphate ⇌ PPi + GDP-mannose  (cytosol)
   Genes: GLOV_RS01950
   KEGG R00885

5. GDP-mannose 4,6-hydro-lyase (GDP-4-dehydro-6-deoxy-D-mannose-forming), EC 4.2.1.47
   GDP-mannose → H2O + GDP-4-dehydro-D-rhamnose  (cytosol)
   Genes: GLOV_RS07365 and GLOV_RS03790
   KEGG R00888

6. GDP:D-mannose-1-phosphate guanylyltransferase, EC 2.7.7.22
   GDP + D-Mannose1-phosphate ⇌ Phosphate + GDP-mannose  (cytosol)
   Genes: GLOV_RS08245
   KEGG R00883